One subsystem of Path2Models BMID000000142732, a genome-scale metabolic model of butyrate-producing bacterium SM4/1: 3 reactions and 1 gene.
The model assigns no subsystems; reactions are grouped by the KEGG pathway of their KEGG reaction, so a group may be only a fragment of its pathway. Arrows are two-way because the pipeline did not curate directions.

reaction | equation | compartment | EC | gene rule | PMID
D-Arginine:2-oxoglutarate aminotransferase | D-argininium(1+) + a 2-oxocarboxylate <=> 5-guanidino-2-oxopentanoate + a D-amino acid | intracellular | 2.6.1.21 | CL3_34940 | -
D-Ornithine:2-oxoglutarate aminotransferase | D-ornithinium(1+) + a 2-oxocarboxylate <=> 5-amino-2-oxopentanoic acid zwitterion + a D-amino acid | intracellular | 2.6.1.21 | CL3_34940 | -
D-Ornithine:oxygen oxidoreductase (deaminating) | NH4(+) + 5-amino-2-oxopentanoic acid zwitterion + hydrogen peroxide <=> D-ornithinium(1+) + H2O + dioxygen | intracellular | 1.4.3.3 | CL3_34940 | -

Subsystem: D-Arginine and D-ornithine metabolism